filtered-Reactions.tbl (DriesClose/Validation-PaRMMoSaHN): TCA cycle VIII (Chlamydia)
Organism: an organism or community that the file does not name
7 reactions and 3 genes.

1. L-Aspartate:2-oxoglutarate aminotransferase (rxn00260_c0), EC 2.6.1.1
   2-Oxoglutarate + L-Aspartate <-> L-Glutamate + Oxaloacetate  (cytosol)
   Genes: EABAIN_00200 or EABAIN_00975 or EABAIN_10010

2. L-Phenylalanine:2-oxoglutarate aminotransferase (rxn00493_c0), EC 2.6.1.1, 2.6.1.57, 2.6.1.27
   2-Oxoglutarate + L-Phenylalanine <-> L-Glutamate + Phenylpyruvate  (cytosol)
   Genes: EABAIN_00200 or EABAIN_00975 or EABAIN_10010

3. L-Tyrosine:2-oxoglutarate aminotransferase (rxn00527_c0), EC 2.6.1.1
   2-Oxoglutarate + L-Tyrosine <-> L-Glutamate + p-hydroxyphenylpyruvate  (cytosol)
   Genes: EABAIN_00200 or EABAIN_00975 or EABAIN_10010

4. L-Cysteine:2-oxoglutarate aminotransferase (rxn00647_c0), EC 2.6.1.1
   2-Oxoglutarate + L-Cysteine <-> L-Glutamate + Mercaptopyruvate  (cytosol)
   Genes: EABAIN_00200 or EABAIN_00975 or EABAIN_10010

5. L-Cysteate:2-oxoglutarate aminotransferase (rxn01757_c0), EC 2.6.1.1
   2-Oxoglutarate + L-Cysteate <-> L-Glutamate + 3-Sulfopyruvate  (cytosol)
   Genes: EABAIN_00200 or EABAIN_00975 or EABAIN_10010

6. 3-Sulfino-L-alanine:2-oxoglutarate aminotransferase (rxn01906_c0), EC 2.6.1.1
   2-Oxoglutarate + 3-Sulfinoalanine <-> L-Glutamate + 3-Sulfinopyruvate  (cytosol)
   Genes: EABAIN_00200 or EABAIN_00975 or EABAIN_10010

7. L-erythro-4-Hydroxyglutamate:2-oxoglutarate aminotransferase (rxn15507_c0), EC 2.6.1.1
   2-Oxoglutarate + (2S,4R)-2-amino-4-hydroxypentanedioate <-> L-Glutamate + (2R)-2-hydroxy-4-oxopentanedioate  (cytosol)
   Genes: EABAIN_00200 or EABAIN_00975 or EABAIN_10010